Lysine metabolism in Campylobacter jejuni jejuni ICDCCJ07004
Subsystem of AGORA2 Campylobacter jejuni jejuni ICDCCJ07004, a genome-scale metabolic model of Campylobacter jejuni jejuni ICDCCJ07004, version 2.01. It holds 12 reactions and 12 genes.

reaction | equation | compartment | EC | gene rule | PMID
4HTHDS: 4-hydroxy-tetrahydrodipicolinate synthase | L-Aspartate 4-semialdehyde + Pyruvate <=> 4-hydroxy-tetrahydrodipicolinate + H2O + H+ | cytosol | - | 1295400.3.1467.peg | -
4HTHDR: 4-hydroxy-tetrahydrodipicolinate reductase | 4-hydroxy-tetrahydrodipicolinate + H+ + NADH <=> H2O + NAD+ + 2,3,4,5-Tetrahydrodipicolinate | cytosol | - | 1295400.3.1012.peg | -
THDPS: tetrahydrodipicolinate succinylase | H2O + Succinyl-CoA + 2,3,4,5-Tetrahydrodipicolinate => CoA + N-Succinyl-2-L-amino-6-oxoheptanedioate | cytosol | 2.3.1.117 | 1295400.3.749.peg | -
SDPTA: succinyldiaminopimelate transaminase | 2-Oxoglutarate + N-Succinyl-LL-2,6-diaminoheptanedioate <=> L-glutamate + N-Succinyl-2-L-amino-6-oxoheptanedioate | cytosol | 2.6.1.17 | 1295400.3.1032_8.peg | -
ACEDIPIT: Acetyl-L,L-diaminopimelate aminotransferase | 2-Oxoglutarate + N6-Acetyl-LL-2,6-diaminoheptanedioate <=> N Acetyl L 2 amino 6 oxopimelate + L-glutamate | cytosol | 2.6.1.- | 1295400.3.536.peg | -
DAPDA: N-acetyl-L,L-diaminopimelate deacetylase | H2O + N6-Acetyl-LL-2,6-diaminoheptanedioate <=> LL-2,6-Diaminoheptanedioate + Acetate | cytosol | 3.5.1.47 | 1295400.3.1369_17.peg | -
DAPE: diaminopimelate epimerase | LL-2,6-Diaminoheptanedioate <=> meso-2,6-Diaminoheptanedioate | cytosol | 5.1.1.7 | 6666666.58937.peg.1704 | -
DAPDC: diaminopimelate decarboxylase | meso-2,6-Diaminoheptanedioate + H+ => CO2 + L-lysine | cytosol | 4.1.1.20 | 6666666.58937.peg.367 | -
LYSDC: lysine decarboxylase | H+ + L-lysine => 1,5-Diaminopentane + CO2 | cytosol | 4.1.1.18 | 6666666.58937.peg.879 | -
DHDPS: dihydrodipicolinate synthase | L-Aspartate 4-semialdehyde + Pyruvate => 2,3-Dihydrodipicolinate + 2 H2O + H+ | cytosol | 4.3.3.7 | 6666666.58937.peg.929 | -
DHDPRy: dihydrodipicolinate reductase (NADPH) | 2,3-Dihydrodipicolinate + H+ + NADPH => NADP+ + 2,3,4,5-Tetrahydrodipicolinate | cytosol | 1.3.1.26 | 6666666.58937.peg.259 | -
SDPDS: succinyl-diaminopimelate desuccinylase | H2O + N-Succinyl-LL-2,6-diaminoheptanedioate => LL-2,6-Diaminoheptanedioate + Succinate | cytosol | 3.5.1.18 | 1295400.3.226.peg | -